# Microbial metabolism in diverse environments - Mycobacterium paraterrae (part 2 of 3)
KEGG pathway mpaa01120
Organism: Mycobacterium paraterrae (Prokaryotes > Bacteria > Actinomycetota > Mycobacterium)
The steps and any description are KEGG's general ones. This genome's genes are matched to them by orthology.

Further reactions:
- 2-Hydroxycyclohexane-1-carbonyl-CoA <=> 2-Oxocyclohexane-1-carbonyl-CoA. 2-Hydroxycyclohexane-1-carbonyl-CoA + NAD+ <=> 2-Oxocyclohexane-1-carbonyl-CoA + NADH + H+ (R05582, EC 1.1.1.-). Catalysed by 2-hydroxycyclohexanecarboxyl-CoA dehydrogenase: MKK62_01630, MKK62_03915, MKK62_16560.
- 3-Oxopropanoate <=> Acetyl-CoA. 3-Oxopropanoate + CoA + NAD+ <=> Acetyl-CoA + CO2 + NADH + H+ (R00705, EC 1.2.1.18, 1.2.1.27). Catalysed by malonate-semialdehyde dehydrogenase (acetylating) / methylmalonate-semialdehyde dehydrogenase: MKK62_19770.
- 3-Oxopropanoate <=> Acetyl-CoA. 3-Oxopropanoate + CoA + NADP+ <=> Acetyl-CoA + CO2 + NADPH + H+ (R00706, EC 1.2.1.18). Catalysed by malonate-semialdehyde dehydrogenase (acetylating) / methylmalonate-semialdehyde dehydrogenase: MKK62_19770.
- D-Fructose 6-phosphate <=> D-Fructose 1,6-bisphosphate. ATP + D-Fructose 6-phosphate <=> ADP + D-Fructose 1,6-bisphosphate (R00756, EC 2.7.1.11). Catalysed by ATP-dependent phosphofructokinase / diphosphate-dependent phosphofructokinase: MKK62_16630.
- 2-Oxo-2,3-dihydrofuran-5-acetate <=> 3-Oxoadipate. 2-Oxo-2,3-dihydrofuran-5-acetate + H2O <=> 3-Oxoadipate (R02991, EC 3.1.1.24). Catalysed by 3-oxoadipate enol-lactonase: MKK62_16530.
- 4-Isopropylbenzaldehyde <=> p-Cumate. 4-Isopropylbenzaldehyde + NAD+ + H2O <=> p-Cumate + NADH + H+ (R05235, EC 1.2.1.29). Catalysed by p-cumic aldehyde dehydrogenase: MKK62_10275.
- Nitrite <=> Ammonia. Ammonia + 3 NAD+ + 2 H2O <=> Nitrite + 3 NADH + 3 H+ (R00787, EC 1.7.1.15). Catalysed by nitrite reductase (NADH) large subunit: nirB (MKK62_13445); nitrite reductase (NADH) small subunit: nirD (MKK62_13450).
- Acetaldehyde <=> Acetate. Acetaldehyde + NAD+ + H2O <=> Acetate + NADH + H+ (R00710, EC 1.2.1.3). Catalysed by aldehyde dehydrogenase (NAD+): MKK62_03035, MKK62_03920, MKK62_07530, MKK62_07965, MKK62_09395, MKK62_09580, MKK62_23075, MKK62_23535, MKK62_23890, MKK62_25490.
- Acetaldehyde <=> Acetate. Acetaldehyde + NADP+ + H2O <=> Acetate + NADPH + H+ (R00711, EC 1.2.1.-). Catalysed by aldehyde dehydrogenase: MKK62_21500.
- Glycolate <=> Glyoxylate. Glycolate + Oxygen <=> Glyoxylate + Hydrogen peroxide (R00475, EC 1.1.3.15). Catalysed by glycolate dehydrogenase FAD-linked subunit: MKK62_07010, MKK62_20600.
- Glycolate <=> Glyoxylate. Glycolate + Acceptor <=> Glyoxylate + Reduced acceptor (R00476, EC 1.1.99.14). Catalysed by glycolate dehydrogenase FAD-linked subunit: MKK62_07010, MKK62_20600.
- Succinate + 2-Hydroxy-2,4-pentadienoate <=> 2-Hydroxy-6-oxonona-2,4-diene-1,9-dioate. 2-Hydroxy-2,4-pentadienoate + Succinate <=> 2-Hydroxy-6-oxonona-2,4-diene-1,9-dioate + H2O (R02603, EC 3.7.1.14). Catalysed by 2-hydroxy-6-oxonona-2,4-dienedioate hydrolase: MKK62_03590, MKK62_03865.
- (S)-Malate <=> Glyoxylate. (S)-Malate + CoA <=> Acetyl-CoA + H2O + Glyoxylate (R00472, EC 2.3.3.9). Catalysed by malate synthase: MKK62_12260.
- Pyruvate <=> Phosphoenolpyruvate. ATP + Pyruvate <=> ADP + Phosphoenolpyruvate (R00200, EC 2.7.1.40). Catalysed by pyruvate kinase: pyk (MKK62_11320).
- Phosphoenolpyruvate <=> Enolpyruvoyl-2-diphospho-5'-guanosine. Phosphoenolpyruvate + GTP <=> Enolpyruvoyl-2-diphospho-5'-guanosine + Diphosphate (R12646, EC 2.7.7.105). Catalysed by 2-phospho-L-lactate/phosphoenolpyruvate guanylyltransferase: cofC.
- Enolpyruvoyl-2-diphospho-5'-guanosine + 7,8-Didemethyl-8-hydroxy-5-deazariboflavin <=> Dehydro coenzyme F420-0. Enolpyruvoyl-2-diphospho-5'-guanosine + 7,8-Didemethyl-8-hydroxy-5-deazariboflavin <=> GMP + Dehydro coenzyme F420-0 (R12648, EC 2.7.8.28). Catalysed by LPPG:FO 2-phospho-L-lactate transferase: cofD.
- Dehydro coenzyme F420-0 <=> Coenzyme F420-0. Coenzyme F420-0 + FMN <=> Dehydro coenzyme F420-0 + Reduced FMN (R12720, EC 1.3.8.17). Catalysed by dehydro coenzyme F420 reductase / coenzyme F420-0:L-glutamate ligase / coenzyme F420-1:gamma-L-glutamate ligase: MKK62_18625.
- Pyruvate <=> Acetyl-CoA. Pyruvate + CoA + NAD+ <=> Acetyl-CoA + CO2 + NADH + H+ (R00209, EC 1.2.1.104). Catalysed by pyruvate dehydrogenase E1 component: aceE (MKK62_10080), MKK62_25020; dihydrolipoyl dehydrogenase: lpdA (MKK62_21480); pyruvate dehydrogenase E2 component (dihydrolipoyllysine-residue acetyltransferase): sucB (MKK62_10325).
- Pyruvate + Succinate semialdehyde <=> 2,4-Dihydroxyhept-2-enedioate. Succinate semialdehyde + Pyruvate <=> 2,4-Dihydroxyhept-2-enedioate (R01647, EC 4.1.2.52). Catalysed by 4-hydroxy-2-oxoheptanedioate aldolase: MKK62_09755.
- Succinate semialdehyde <=> Succinate. Succinate semialdehyde + NAD+ + H2O <=> Succinate + NADH + H+ (R00713, EC 1.2.1.16). Catalysed by succinate-semialdehyde dehydrogenase / glutarate-semialdehyde dehydrogenase: MKK62_07015, MKK62_18060, MKK62_23025, MKK62_25625.
- Succinate semialdehyde <=> Succinate. Succinate semialdehyde + NADP+ + H2O <=> Succinate + NADPH + H+ (R00714, EC 1.2.1.16, 1.2.1.79). Catalysed by succinate-semialdehyde dehydrogenase / glutarate-semialdehyde dehydrogenase: MKK62_07015, MKK62_18060, MKK62_23025, MKK62_25625.
- (S)-3-Hydroxybutanoyl-CoA <=> Acetoacetyl-CoA. (S)-3-Hydroxybutanoyl-CoA + NADP+ <=> Acetoacetyl-CoA + NADPH + H+ (R01976, EC 1.1.1.157). Catalysed by 3-hydroxybutyryl-CoA dehydrogenase: MKK62_18435, MKK62_21450.
- Oxaloacetate <=> Phosphoenolpyruvate. GTP + Oxaloacetate <=> GDP + Phosphoenolpyruvate + CO2 (R00431, EC 4.1.1.32). Catalysed by phosphoenolpyruvate carboxykinase (GTP): MKK62_23195.
- Oxaloacetate <=> Phosphoenolpyruvate. ITP + Oxaloacetate <=> IDP + Phosphoenolpyruvate + CO2 (R00726, EC 4.1.1.32). Catalysed by phosphoenolpyruvate carboxykinase (GTP): MKK62_23195.
- Adipyl-CoA <=> 5-Carboxy-2-pentenoyl-CoA. Adipyl-CoA + FAD <=> 5-Carboxy-2-pentenoyl-CoA + FADH2 (R06943, EC 1.3.99.-). Catalysed by acyl-CoA dehydrogenase: MKK62_07565.
- L-Glutamate <=> L-Glutamine. 2 L-Glutamate + NADP+ <=> L-Glutamine + 2-Oxoglutarate + NADPH + H+ (R00114, EC 1.4.1.13). Catalysed by glutamate synthase (NADPH) large chain: gltB; glutamate synthase (NADPH) small chain: MKK62_00200.
- L-Glutamate <=> 2-Oxoglutarate. L-Glutamate + NAD+ + H2O <=> 2-Oxoglutarate + Ammonia + NADH + H+ (R00243, EC 1.4.1.2). Catalysed by glutamate dehydrogenase: MKK62_08165.
- 2-Oxoglutarate <=> Succinyl-CoA. 2-Oxoglutarate + CoA + NAD+ <=> Succinyl-CoA + CO2 + NADH + H+ (R08549, EC 1.2.1.105). Catalysed by dihydrolipoyl dehydrogenase: lpdA; multifunctional 2-oxoglutarate metabolism enzyme: MKK62_06720.
- L-Glutamate <=> 4-Aminobutanoate. L-Glutamate <=> 4-Aminobutanoate + CO2 (R00261, EC 4.1.1.15). Catalysed by glutamate decarboxylase: MKK62_19480.
- 4-Aminobutanoate <=> Succinate semialdehyde. 4-Aminobutanoate + 2-Oxoglutarate <=> Succinate semialdehyde + L-Glutamate (R01648, EC 2.6.1.19). Catalysed by 4-aminobutyrate aminotransferase / (S)-3-amino-2-methylpropionate transaminase / 5-aminovalerate transaminase: gabT.
- L-Glutamate <=> L-Glutamyl-tRNA(Glu). tRNA(Glu) + L-Glutamate + ATP <=> L-Glutamyl-tRNA(Glu) + Diphosphate + AMP (R05578, EC 6.1.1.17). Catalysed by glutamyl-tRNA synthetase: MKK62_17200.
- L-Glutamyl-tRNA(Glu) <=> (S)-4-Amino-5-oxopentanoate. L-Glutamyl-tRNA(Glu) + NADPH + H+ <=> (S)-4-Amino-5-oxopentanoate + tRNA(Glu) + NADP+ (R04109, EC 1.2.1.70). Catalysed by glutamyl-tRNA reductase: MKK62_21200.
- (S)-4-Amino-5-oxopentanoate <=> 5-Aminolevulinate. 5-Aminolevulinate <=> (S)-4-Amino-5-oxopentanoate (R02272, EC 5.4.3.8). Catalysed by glutamate-1-semialdehyde 2,1-aminomutase: hemL (MKK62_21105).
- 5-Aminolevulinate <=> Porphobilinogen. 2 5-Aminolevulinate <=> Porphobilinogen + 2 H2O (R00036, EC 4.2.1.24). Catalysed by porphobilinogen synthase: hemB (MKK62_21185).
- Porphobilinogen <=> Hydroxymethylbilane. 4 Porphobilinogen + H2O <=> Hydroxymethylbilane + 4 Ammonia (R00084, EC 2.5.1.61). Catalysed by hydroxymethylbilane synthase: hemC (MKK62_21195).
- Hydroxymethylbilane <=> Uroporphyrinogen III. Hydroxymethylbilane <=> Uroporphyrinogen III + H2O (R03165, EC 4.2.1.75). Catalysed by uroporphyrinogen-III synthase: MKK62_13460; uroporphyrinogen III methyltransferase / synthase: MKK62_21190.
- Uroporphyrinogen III <=> Precorrin 2. 2 S-Adenosyl-L-methionine + Uroporphyrinogen III <=> 2 S-Adenosyl-L-homocysteine + Precorrin 2 (R03194, EC 2.1.1.107). Catalysed by uroporphyrin-III C-methyltransferase / precorrin-2 dehydrogenase / sirohydrochlorin ferrochelatase: cobA (MKK62_15865); uroporphyrinogen III methyltransferase / synthase: MKK62_21190.
- Precorrin 2 <=> Sirohydrochlorin. Precorrin 2 + NAD+ <=> Sirohydrochlorin + NADH + H+ (R03947, EC 1.3.1.76). Catalysed by uroporphyrin-III C-methyltransferase / precorrin-2 dehydrogenase / sirohydrochlorin ferrochelatase: cobA.
- Isocitrate <=> Glyoxylate. Isocitrate <=> Succinate + Glyoxylate (R00479, EC 4.1.3.1). Catalysed by isocitrate/methylisocitrate lyase: aceA.
- 3-Phospho-D-glycerate <=> 3-Phosphonooxypyruvate. 3-Phospho-D-glycerate + NAD+ <=> 3-Phosphonooxypyruvate + NADH + H+ (R01513, EC 1.1.1.95). Catalysed by D-3-phosphoglycerate dehydrogenase / 2-oxoglutarate reductase: MKK62_09765, serA (MKK62_16485), MKK62_19885.
- D-Fructose 6-phosphate <=> D-Erythrose 4-phosphate. D-Fructose 6-phosphate + Orthophosphate <=> Acetyl phosphate + D-Erythrose 4-phosphate + H2O (R00761, EC 4.1.2.22). Catalysed by xylulose-5-phosphate/fructose-6-phosphate phosphoketolase: MKK62_11850, MKK62_12355.
- D-Fructose 6-phosphate <=> D-Fructose 1,6-bisphosphate. Diphosphate + D-Fructose 6-phosphate <=> Orthophosphate + D-Fructose 1,6-bisphosphate (R00764, EC 2.7.1.90). Catalysed by ATP-dependent phosphofructokinase / diphosphate-dependent phosphofructokinase: MKK62_16630.
- D-Ribose 5-phosphate <=> 5-Phospho-alpha-D-ribose 1-diphosphate. ATP + D-Ribose 5-phosphate <=> AMP + 5-Phospho-alpha-D-ribose 1-diphosphate (R01049, EC 2.7.6.1). Catalysed by ribose-phosphate pyrophosphokinase: MKK62_05100, MKK62_18020.
- L-Serine <=> O-Acetyl-L-serine. L-Serine + Acetyl-CoA <=> O-Acetyl-L-serine + CoA (R00586, EC 2.3.1.30). Catalysed by serine O-acetyltransferase: cysE (MKK62_09125).
- Hydrogen sulfide + O-Acetyl-L-serine <=> Acetate + L-Cysteine. O-Acetyl-L-serine + Hydrogen sulfide <=> L-Cysteine + Acetate (R00897, EC 2.5.1.47). Catalysed by cysteine synthase: cysK (MKK62_09130).
- L-Serine <=> 5,10-Methylenetetrahydromethanopterin. L-Serine + 5,6,7,8-Tetrahydromethanopterin <=> 5,10-Methylenetetrahydromethanopterin + Glycine + H2O (R09099, EC 2.1.2.1). Catalysed by glycine hydroxymethyltransferase: MKK62_05670.
- 2-Phospho-D-glycerate <=> 3-Phospho-D-glycerate (R01518, EC 5.4.2.11). Catalysed by 2,3-bisphosphoglycerate-dependent phosphoglycerate mutase: MKK62_21325.
- alpha-D-Glucose 6-phosphate <=> beta-D-Fructose 6-phosphate (R02740, EC 5.3.1.9). Catalysed by glucose-6-phosphate isomerase: pgi.
- Homogentisate <=> 4-Maleylacetoacetate. Homogentisate + Oxygen <=> 4-Maleylacetoacetate (R02519, EC 1.13.11.5). Catalysed by homogentisate 1,2-dioxygenase: MKK62_17540.
- Benzene-1,2,4-triol <=> 2-Maleylacetate. Benzene-1,2,4-triol + Oxygen <=> 2-Maleylacetate (R03891, EC 1.13.11.37). Catalysed by hydroxyquinol 1,2-dioxygenase: MKK62_17300.
- Benzene-1,2,4-triol <=> 3-Hydroxy-cis,cis-muconate. Benzene-1,2,4-triol + Oxygen <=> 3-Hydroxy-cis,cis-muconate (R04061, EC 1.13.11.37). Catalysed by hydroxyquinol 1,2-dioxygenase: MKK62_17300.
- 4-Hydroxybenzoate <=> Phenol. 4-Hydroxybenzoate <=> Phenol + CO2 (R01238, EC 4.1.1.61). Catalysed by flavin prenyltransferase: MKK62_26055.
- Formate <=> CO2. Formate + NAD+ <=> H+ + CO2 + NADH (R00519, EC 1.17.1.9). Catalysed by formate dehydrogenase major subunit: MKK62_24655; formate dehydrogenase iron-sulfur subunit: MKK62_24660.
- Formaldehyde <=> Formate. Formaldehyde + NAD+ + H2O <=> Formate + NADH + H+ (R00604, EC 1.2.1.46). Catalysed by glutathione-independent formaldehyde dehydrogenase: MKK62_24880.
- S-(Hydroxymethyl)glutathione <=> S-Formylglutathione. S-(Hydroxymethyl)glutathione + NAD+ <=> S-Formylglutathione + NADH + H+ (R06983, EC 1.1.1.284). Catalysed by S-(hydroxymethyl)glutathione dehydrogenase / alcohol dehydrogenase: MKK62_03000.
- Methylamine <=> N-Methyl-L-glutamate. Methylamine + L-Glutamate <=> Ammonia + N-Methyl-L-glutamate (R01586, EC 2.1.1.21). Catalysed by methylamine---glutamate N-methyltransferase subunit A: MKK62_18160; methylamine---glutamate N-methyltransferase subunit B: MKK62_18155; methylamine---glutamate N-methyltransferase subunit C: MKK62_18150.
- D-Gluconic acid <=> 6-Phospho-D-gluconate. ATP + D-Gluconic acid <=> ADP + 6-Phospho-D-gluconate (R01737, EC 2.7.1.12). Catalysed by gluconokinase: MKK62_13120.
- L-Aspartate 4-semialdehyde <=> (2S,4S)-4-Hydroxy-2,3,4,5-tetrahydrodipicolinate. L-Aspartate 4-semialdehyde + Pyruvate <=> (2S,4S)-4-Hydroxy-2,3,4,5-tetrahydrodipicolinate + H2O (R10147, EC 4.3.3.7). Catalysed by 4-hydroxy-tetrahydrodipicolinate synthase: dapA (MKK62_15445), MKK62_19385.
- Pimeloyl-CoA <=> 6-Carboxyhex-2-enoyl-CoA. Pimeloyl-CoA + NAD+ <=> 6-Carboxyhex-2-enoyl-CoA + NADH + H+ (R05311, EC 1.3.1.62). Catalysed by pimeloyl-CoA dehydrogenase large subunit: MKK62_08620; pimeloyl-CoA dehydrogenase small subunit: MKK62_08615.
- 3-Hydroxypimeloyl-CoA <=> 3-Oxopimeloyl-CoA. 3-Hydroxypimeloyl-CoA + NAD+ <=> 3-Oxopimeloyl-CoA + NADH + H+ (R05305, EC 1.1.1.35). Catalysed by 3-hydroxyacyl-CoA dehydrogenase / enoyl-CoA hydratase / 3-hydroxybutyryl-CoA epimerase: MKK62_04095.
- 3-Oxopimeloyl-CoA <=> Glutaryl-CoA. 3-Oxopimeloyl-CoA + CoA <=> Glutaryl-CoA + Acetyl-CoA (R05586, EC 2.3.1.16). Catalysed by acetyl-CoA acyltransferase: MKK62_02470, MKK62_02555, MKK62_03780, MKK62_05950, MKK62_07685, MKK62_15710, MKK62_22600.
- Ammonia <=> L-Glutamine. ATP + L-Glutamate + Ammonia <=> ADP + Orthophosphate + L-Glutamine (R00253, EC 6.3.1.2). Catalysed by glutamine synthetase: MKK62_09905, MKK62_10245, glnA (MKK62_10295), MKK62_12510, MKK62_15915, glnA (MKK62_17855), glnT (MKK62_18165).
- Acrylic acid <=> Acrylamide. Acrylic acid + Ammonia <=> Acrylamide + H2O (R05551, EC 3.5.1.4). Catalysed by amidase: MKK62_07045, MKK62_09010, MKK62_16100.
- 3'-Phosphoadenylyl sulfate <=> Adenylyl sulfate. 3'-Phosphoadenylyl sulfate + H2O <=> Adenylyl sulfate + Orthophosphate (R00508, EC 3.1.3.7). Catalysed by 3'(2'), 5'-bisphosphate nucleotidase: MKK62_07150, MKK62_11010; bifunctional oligoribonuclease and PAP phosphatase NrnA: MKK62_15815.
- O-Succinyl-L-homoserine + Hydrogen sulfide <=> L-Homocysteine + Succinate (R01288, EC 2.5.1.48, 2.5.1.-). Catalysed by cystathionine gamma-synthase: MKK62_05595; O-succinylhomoserine sulfhydrylase: MKK62_22235.
- Hydrogen sulfide <=> Polysulfide. n Hydrogen sulfide + n Quinone <=> Polysulfide + n Hydroquinone (R10152, EC 1.8.5.4). Catalysed by sulfide:quinone oxidoreductase: MKK62_20695.
- Thiosulfate <=> Sulfite. Thiosulfate + Cyanide ion <=> Sulfite + Thiocyanate (R01931, EC 2.8.1.1). Catalysed by thiosulfate/3-mercaptopyruvate sulfurtransferase: MKK62_03300, MKK62_04355, MKK62_18795.
- D-Glucose 1-phosphate <=> UDP-glucose. UTP + D-Glucose 1-phosphate <=> Diphosphate + UDP-glucose (R00289, EC 2.7.7.9). Catalysed by UTP--glucose-1-phosphate uridylyltransferase: MKK62_04785.
- UDP-glucose <=> UDP-glucuronate. UDP-glucose + H2O + 2 NAD+ <=> UDP-glucuronate + 2 NADH + 2 H+ (R00286, EC 1.1.1.22). Catalysed by UDPglucose 6-dehydrogenase: MKK62_15995, MKK62_22500.
- O-Phospho-L-serine <=> L-Serine. O-Phospho-L-serine + H2O <=> L-Serine + Orthophosphate (R00582, EC 3.1.3.3). Catalysed by phosphoserine phosphatase: serB (MKK62_16925), MKK62_18030.
- Ethanol <=> Acetaldehyde. Ethanol + NADP+ <=> Acetaldehyde + NADPH + H+ (R00746, EC 1.1.1.2). Catalysed by alcohol dehydrogenase (NADP+): MKK62_16940, MKK62_17995.
- Ethanol <=> Acetaldehyde. Ethanol + NAD+ <=> Acetaldehyde + NADH + H+ (R00754, EC 1.1.1.1). Catalysed by alcohol dehydrogenase: MKK62_01570, MKK62_10760; S-(hydroxymethyl)glutathione dehydrogenase / alcohol dehydrogenase: MKK62_03000; alcohol dehydrogenase, propanol-preferring: MKK62_12345, MKK62_13475.
- D-Fructose 1-phosphate <=> Glycerone phosphate. D-Fructose 1-phosphate <=> Glycerone phosphate + D-Glyceraldehyde (R02568, EC 4.1.2.13). Catalysed by fructose-bisphosphate aldolase, class I: MKK62_17245; fructose-bisphosphate aldolase, class II: fbaA.
- alpha-D-Glucose <=> beta-D-Glucose (R01602, EC 5.1.3.3). Catalysed by aldose 1-epimerase: MKK62_22395.
- D-Glucono-1,5-lactone <=> D-Gluconic acid. D-Glucono-1,5-lactone + H2O <=> D-Gluconic acid (R01519, EC 3.1.1.17). Catalysed by gluconolactonase: MKK62_25755.
- beta-D-Glucose <=> beta-D-Glucose 6-phosphate. ATP + beta-D-Glucose <=> ADP + beta-D-Glucose 6-phosphate (R01600, EC 2.7.1.2). Catalysed by glucokinase: MKK62_20300.
- beta-D-Glucose <=> beta-D-Glucose 6-phosphate. Polyphosphate + beta-D-Glucose <=> Polyphosphate + beta-D-Glucose 6-phosphate (R02187, EC 2.7.1.63). Catalysed by polyphosphate glucokinase: MKK62_15150.
- alpha-D-Glucose <=> alpha-D-Glucose 6-phosphate. ATP + alpha-D-Glucose <=> ADP + alpha-D-Glucose 6-phosphate (R01786, EC 2.7.1.2). Catalysed by glucokinase: MKK62_20300.
- alpha-D-Glucose <=> alpha-D-Glucose 6-phosphate. Polyphosphate + alpha-D-Glucose <=> Polyphosphate + alpha-D-Glucose 6-phosphate (R02189, EC 2.7.1.63). Catalysed by polyphosphate glucokinase: MKK62_15150.
- D-Glucose 1-phosphate <=> alpha-D-Glucose 6-phosphate (R00959, EC 5.4.2.2). Catalysed by phosphoglucomutase: pgm (MKK62_17170).
- Butanal <=> Butanoyl-CoA. Butanal + CoA + NAD+ <=> Butanoyl-CoA + NADH + H+ (R01172, EC 1.2.1.10). Catalysed by acetaldehyde dehydrogenase: MKK62_02610, MKK62_17485.
- Benzoyl phosphate <=> Benzoate. Benzoyl phosphate + H2O <=> Benzoate + Orthophosphate (R01421, EC 3.6.1.7). Catalysed by acylphosphatase: MKK62_16285.
- Cholesterol <=> Cholest-4-en-3-one. Cholesterol + Oxygen <=> Cholest-4-en-3-one + Hydrogen peroxide (R01459, EC 1.1.3.6). Catalysed by cholesterol oxidase: MKK62_07700.
- Cholest-4-en-3-one <=> Delta4-Dafachronic acid. Cholest-4-en-3-one + 6 Reduced ferredoxin + 6 H+ + 3 Oxygen <=> Delta4-Dafachronic acid + 6 Oxidized ferredoxin + 4 H2O (R11357, EC 1.14.15.29). Catalysed by cholest-4-en-3-one 26-monooxygenase: MKK62_02560, MKK62_12590.
- Delta4-Dafachronic acid <=> (25S)-3-Oxocholest-4-en-26-oyl-CoA. ATP + Delta4-Dafachronic acid + CoA <=> AMP + Diphosphate + (25S)-3-Oxocholest-4-en-26-oyl-CoA (R10770, EC 6.2.1.42). Catalysed by 3-oxocholest-4-en-26-oate---CoA ligase: MKK62_02700, MKK62_07655, MKK62_07720.
- (25S)-3-Oxocholest-4-en-26-oyl-CoA <=> 3-Oxocholest-4,24-dien-26-oyl-CoA. (25S)-3-Oxocholest-4-en-26-oyl-CoA + Acceptor <=> 3-Oxocholest-4,24-dien-26-oyl-CoA + Reduced acceptor (R13463, EC 1.3.99.-). Catalysed by 3-oxocholest-4-en-26-oyl-CoA dehydrogenase alpha subunit: MKK62_02730, MKK62_09570; 3-oxocholest-4-en-26-oyl-CoA dehydrogenase beta subunit: MKK62_02725, MKK62_09555.
- Cholest-4-en-3-one <=> (25R)-3-Oxocholest-4-en-26-oate. Cholest-4-en-3-one + 6 Reduced [2Fe-2S] ferredoxin + 3 Oxygen <=> (25R)-3-Oxocholest-4-en-26-oate + 6 Oxidized [2Fe-2S] ferredoxin + 4 H2O (R11361, EC 1.14.15.28). Catalysed by cholest-4-en-3-one 26-monooxygenase: MKK62_02690.
- (25R)-3-Oxocholest-4-en-26-oate <=> (25R)-3-Oxocholest-4-en-26-oyl-CoA. (25R)-3-Oxocholest-4-en-26-oate + ATP + CoA <=> (25R)-3-Oxocholest-4-en-26-oyl-CoA + AMP + Diphosphate (R13461, EC 6.2.1.42). Catalysed by 3-oxocholest-4-en-26-oate---CoA ligase: MKK62_02700, MKK62_07655, MKK62_07720.
- Pyridoxine <=> Pyridoxal. Pyridoxine + NADP+ <=> Pyridoxal + NADPH + H+ (R01708, EC 1.1.1.65). Catalysed by pyridoxine 4-dehydrogenase: MKK62_14815, MKK62_21005.
- Pyridoxamine <=> Pyridoxal. Pyridoxamine + H2O + Oxygen <=> Pyridoxal + Ammonia + Hydrogen peroxide (R01710, EC 1.4.3.5). Catalysed by pyridoxamine 5'-phosphate oxidase: pdxH (MKK62_04255).
- Pyridoxine <=> Pyridoxal. Pyridoxine + Oxygen <=> Pyridoxal + Hydrogen peroxide (R01711, EC 1.4.3.5). Catalysed by pyridoxamine 5'-phosphate oxidase: pdxH.
- L-Homoserine <=> O-Phospho-L-homoserine. ATP + L-Homoserine <=> ADP + O-Phospho-L-homoserine (R01771, EC 2.7.1.39). Catalysed by homoserine kinase: thrB (MKK62_07230).
- O-Phospho-L-homoserine <=> L-Threonine. O-Phospho-L-homoserine + H2O <=> L-Threonine + Orthophosphate (R01466, EC 4.2.3.1). Catalysed by threonine synthase: thrC (MKK62_07225).
- L-Homoserine <=> L-Aspartate 4-semialdehyde. L-Homoserine + NAD+ <=> L-Aspartate 4-semialdehyde + NADH + H+ (R01773, EC 1.1.1.3). Catalysed by homoserine dehydrogenase: MKK62_07220.
- L-Homoserine <=> L-Aspartate 4-semialdehyde. L-Homoserine + NADP+ <=> L-Aspartate 4-semialdehyde + NADPH + H+ (R01775, EC 1.1.1.3). Catalysed by homoserine dehydrogenase: MKK62_07220.
- L-Homoserine <=> O-Succinyl-L-homoserine. Succinyl-CoA + L-Homoserine <=> CoA + O-Succinyl-L-homoserine (R01777, EC 2.3.1.46). Catalysed by homoserine O-acetyltransferase/O-succinyltransferase: MKK62_06920, MKK62_19100; homoserine O-succinyltransferase/O-acetyltransferase: MKK62_00670.
- Androstenedione <=> Androsta-1,4-diene-3,17-dione. Androstenedione + Acceptor <=> Androsta-1,4-diene-3,17-dione + Reduced acceptor (R09884, EC 1.3.99.4). Catalysed by 3-oxosteroid 1-dehydrogenase: MKK62_02600, MKK62_02835, MKK62_03605, MKK62_07855.
- Androsta-1,4-diene-3,17-dione <=> 9alpha-Hydroxyandrosta-1,4-diene-3,17-dione. Androsta-1,4-diene-3,17-dione + 2 Reduced ferredoxin + 2 H+ + Oxygen <=> 9alpha-Hydroxyandrosta-1,4-diene-3,17-dione + 2 Oxidized ferredoxin + H2O (R09860, EC 1.14.15.30). Catalysed by 3-ketosteroid 9alpha-monooxygenase subunit A: MKK62_02645, MKK62_02840, MKK62_09895; 3-ketosteroid 9alpha-monooxygenase subunit B: MKK62_02380.
- 3-Hydroxy-9,10-secoandrosta-1,3,5(10)-triene-9,17-dione <=> 3,4-Dihydroxy-9,10-secoandrosta-1,3,5(10)-triene-9,17-dione. 3-Hydroxy-9,10-secoandrosta-1,3,5(10)-triene-9,17-dione + Reduced FMN + Oxygen <=> 3,4-Dihydroxy-9,10-secoandrosta-1,3,5(10)-triene-9,17-dione + FMN + H2O (R09819, EC 1.14.14.12). Catalysed by 3-hydroxy-9,10-secoandrosta-1,3,5(10)-triene-9,17-dione monooxygenase: MKK62_02385, MKK62_02915.
- 3,4-Dihydroxy-9,10-secoandrosta-1,3,5(10)-triene-9,17-dione <=> 3-Hydroxy-5,9,17-trioxo-4,5:9,10-disecoandrosta-1(10),2-dien-4-oate. 3,4-Dihydroxy-9,10-secoandrosta-1,3,5(10)-triene-9,17-dione + Oxygen <=> 3-Hydroxy-5,9,17-trioxo-4,5:9,10-disecoandrosta-1(10),2-dien-4-oate (R04597, EC 1.13.11.25). Catalysed by 3,4-dihydroxy-9,10-secoandrosta-1,3,5(10)-triene-9,17-dione 4,5-dioxygenase: MKK62_02395, bphC (MKK62_02910).
- Links 3-Hydroxy-5,9,17-trioxo-4,5:9,10-disecoandrosta-1(10),2-dien-4-oate and 3-[(3aS,4S,7aS)-7a-Methyl-1,5-dioxo-octahydro-1H-inden-4-yl]propanoate. 3-Hydroxy-5,9,17-trioxo-4,5:9,10-disecoandrosta-1(10),2-dien-4-oate + H2O <=> 3-[(3aS,4S,7aS)-7a-Methyl-1,5-dioxo-octahydro-1H-inden-4-yl]propanoate + (2Z,4Z)-2-Hydroxyhexa-2,4-dienoate (R09883, EC 3.7.1.17). Catalysed by 4,5:9,10-diseco-3-hydroxy-5,9,17-trioxoandrosta-1(10),2-diene-4-oate hydrolase: MKK62_02390, MKK62_17500.
- 3-[(3aS,4S,7aS)-7a-Methyl-1,5-dioxo-octahydro-1H-inden-4-yl]propanoate <=> 3-[(3aS,4S,7aS)-7a-Methyl-1,5-dioxo-octahydro-1H-inden-4-yl]propanoyl-CoA. ATP + 3-[(3aS,4S,7aS)-7a-Methyl-1,5-dioxo-octahydro-1H-inden-4-yl]propanoate + CoA <=> AMP + Diphosphate + 3-[(3aS,4S,7aS)-7a-Methyl-1,5-dioxo-octahydro-1H-inden-4-yl]propanoyl-CoA (R10769, EC 6.2.1.41). Catalysed by HIP---CoA ligase: fadD3 (MKK62_02450), MKK62_04030.
- 3-[(3aS,4S,7aS)-7a-Methyl-1,5-dioxo-octahydro-1H-inden-4-yl]propanoyl-CoA <=> 3-[(3aS,4S,5R,7aS)-5-Hydroxy-7a-methyl-1-oxooctahydro-1H-inden-4-yl]propanoyl-CoA (R13475, EC 1.1.-.-). Catalysed by hydroxylacyl dehydrogenase: MKK62_02460.
- (4R,7R)-4-Isopropenyl-7-methyl-2-oxo-oxepanone <=> (3R)-6-Hydroxy-3-isopropenyl-heptanoate. (4R,7R)-4-Isopropenyl-7-methyl-2-oxo-oxepanone + H2O <=> (3R)-6-Hydroxy-3-isopropenyl-heptanoate (R06390, EC 3.1.1.83). Catalysed by epsilon-lactone hydrolase: MKK62_01580, MKK62_10880, MKK62_15685.
